Pathway: 2-Oxocarboxylic acid metabolism - Pseudomonas putida ND6
KEGG pathway ppi01210
Organism: Pseudomonas putida ND6 (Prokaryotes > Bacteria > other Gammaproteobacteria > Pseudomonas)
Genes are placed on KEGG's reference pathway by orthology. The organism may not use every step.
Class: Pathway map

[Valine/isoleucine biosynthesis, pyruvate => valine / 2-oxobutanoate => isoleucine (module M00019, complete in this genome)]
1. Pyruvate => (S)-2-Acetolactate. (S)-2-Acetolactate + CO2 <=> 2 Pyruvate (R00226, EC 2.2.1.6). Catalysed by acetolactate synthase I/II/III large subunit: YSA_02867, YSA_03312, YSA_07391, YSA_08062, YSA_11118; acetolactate synthase I/III small subunit: YSA_03309.
2. (S)-2-Acetolactate <=> 3-Hydroxy-3-methyl-2-oxobutanoic acid (R05071, EC 1.1.1.86). Catalysed by ketol-acid reductoisomerase: YSA_03307.
3. 3-Hydroxy-3-methyl-2-oxobutanoic acid => (R)-2,3-Dihydroxy-3-methylbutanoate. (R)-2,3-Dihydroxy-3-methylbutanoate + NADP+ <=> 3-Hydroxy-3-methyl-2-oxobutanoic acid + NADPH + H+ (R04440, EC 1.1.1.86). Catalysed by ketol-acid reductoisomerase: YSA_03307.
- Alternative to steps 2-3: (S)-2-Acetolactate => (R)-2,3-Dihydroxy-3-methylbutanoate. (R)-2,3-Dihydroxy-3-methylbutanoate + NADP+ <=> (S)-2-Acetolactate + NADPH + H+ (R04439, EC 1.1.1.86). Catalysed by ketol-acid reductoisomerase: YSA_03307.
4. (R)-2,3-Dihydroxy-3-methylbutanoate => 3-Methyl-2-oxobutanoic acid. (R)-2,3-Dihydroxy-3-methylbutanoate <=> 3-Methyl-2-oxobutanoic acid + H2O (R04441, EC 4.2.1.9). Catalysed by dihydroxy-acid dehydratase: YSA_04388.
5. 3-Methyl-2-oxobutanoic acid <=> L-Valine. L-Valine + 2-Oxoglutarate <=> 3-Methyl-2-oxobutanoic acid + L-Glutamate (R01214, EC 2.6.1.42). Catalysed by branched-chain amino acid aminotransferase: YSA_00014.
6. New starting compound: 2-Oxobutanoate => (S)-2-Aceto-2-hydroxybutanoate. Pyruvate + 2-Oxobutanoate <=> (S)-2-Aceto-2-hydroxybutanoate + CO2 (R08648, EC 2.2.1.6). Catalysed by acetolactate synthase I/II/III large subunit: YSA_02867, YSA_03312, YSA_07391, YSA_08062, YSA_11118; acetolactate synthase I/III small subunit: YSA_03309.
7. (S)-2-Aceto-2-hydroxybutanoate <=> (R)-3-Hydroxy-3-methyl-2-oxopentanoate (R05069, EC 1.1.1.86). Catalysed by ketol-acid reductoisomerase: YSA_03307.
8. (R)-3-Hydroxy-3-methyl-2-oxopentanoate => (R)-2,3-Dihydroxy-3-methylpentanoate. (R)-2,3-Dihydroxy-3-methylpentanoate + NADP+ <=> (R)-3-Hydroxy-3-methyl-2-oxopentanoate + NADPH + H+ (R05068, EC 1.1.1.86). Catalysed by ketol-acid reductoisomerase: YSA_03307.
9. (R)-2,3-Dihydroxy-3-methylpentanoate => (S)-3-Methyl-2-oxopentanoic acid. (R)-2,3-Dihydroxy-3-methylpentanoate <=> (S)-3-Methyl-2-oxopentanoic acid + H2O (R05070, EC 4.2.1.9). Catalysed by dihydroxy-acid dehydratase: YSA_04388.
10. (S)-3-Methyl-2-oxopentanoic acid <=> L-Isoleucine. L-Isoleucine + 2-Oxoglutarate <=> (S)-3-Methyl-2-oxopentanoic acid + L-Glutamate (R02199, EC 2.6.1.42). Catalysed by branched-chain amino acid aminotransferase: YSA_00014.

[Citrate cycle, first carbon oxidation, oxaloacetate => 2-oxoglutarate (module M00010, complete in this genome)]
1. Oxaloacetate + Acetyl-CoA => Citrate. Citrate + CoA <=> Acetyl-CoA + H2O + Oxaloacetate (R00351, EC 2.3.3.1, 2.3.3.5). Catalysed by citrate synthase: YSA_08431; 2-methylcitrate synthase: YSA_01158.
2. Citrate => Isocitrate. Citrate <=> cis-Aconitate + H2O (R01325, EC 4.2.1.3). Catalysed by aconitate hydratase 2 / 2-methylisocitrate dehydratase: YSA_01150; aconitate hydratase A / 2-methylisocitrate dehydratase: YSA_01552. Then: Isocitrate <=> cis-Aconitate + H2O (R01900, EC 4.2.1.3). Catalysed by aconitate hydratase 2 / 2-methylisocitrate dehydratase: YSA_01150; aconitate hydratase A / 2-methylisocitrate dehydratase: YSA_01552. Alternatively: Citrate <=> Isocitrate (R01324, EC 4.2.1.3). Catalysed by aconitate hydratase 2 / 2-methylisocitrate dehydratase: YSA_01150; aconitate hydratase A / 2-methylisocitrate dehydratase: YSA_01552.
3. Isocitrate => 2-Oxoglutarate. Isocitrate + NADP+ <=> Oxalosuccinate + NADPH + H+ (R01899, EC 1.1.1.42). Catalysed by isocitrate dehydrogenase: YSA_08745, YSA_08749. Then: Oxalosuccinate <=> 2-Oxoglutarate + CO2 (R00268, EC 1.1.1.42). Catalysed by isocitrate dehydrogenase: YSA_08745, YSA_08749. Alternatively: Isocitrate + NADP+ <=> 2-Oxoglutarate + CO2 + NADPH + H+ (R00267, EC 1.1.1.42). Catalysed by isocitrate dehydrogenase: YSA_08745, YSA_08749.

[Ornithine biosynthesis, glutamate => ornithine (module M00028, complete in this genome)]
1. L-Glutamate => N-Acetyl-L-glutamate. Acetyl-CoA + L-Glutamate <=> CoA + N-Acetyl-L-glutamate (R00259, EC 2.3.1.1). Catalysed by glutamate N-acetyltransferase / amino-acid N-acetyltransferase: YSA_02970; amino-acid N-acetyltransferase: YSA_04499.
2. N-Acetyl-L-glutamate => N-Acetyl-L-glutamate 5-phosphate. ATP + N-Acetyl-L-glutamate <=> ADP + N-Acetyl-L-glutamate 5-phosphate (R02649, EC 2.7.2.8). Catalysed by acetylglutamate kinase: YSA_04818.
3. N-Acetyl-L-glutamate 5-phosphate => N-Acetyl-L-glutamate 5-semialdehyde. N-Acetyl-L-glutamate 5-semialdehyde + Orthophosphate + NADP+ <=> N-Acetyl-L-glutamate 5-phosphate + NADPH + H+ (R03443, EC 1.2.1.38). Catalysed by N-acetyl-gamma-glutamyl-phosphate reductase: YSA_05869, YSA_09550.
4. N-Acetyl-L-glutamate 5-semialdehyde => N-Acetylornithine. N-Acetylornithine + 2-Oxoglutarate <=> N-Acetyl-L-glutamate 5-semialdehyde + L-Glutamate (R02283, EC 2.6.1.11). Catalysed by acetylornithine/N-succinyldiaminopimelate aminotransferase: YSA_05753.
5. N-Acetylornithine => L-Ornithine. N-Acetylornithine + H2O <=> Acetate + L-Ornithine (R00669, EC 3.5.1.16). Catalysed by acetylornithine deacetylase: YSA_00157, YSA_04500. Alternatively: N-Acetylornithine + L-Glutamate <=> L-Ornithine + N-Acetyl-L-glutamate (R02282, EC 2.3.1.35). Catalysed by glutamate N-acetyltransferase / amino-acid N-acetyltransferase: YSA_02970.

[Leucine biosynthesis, 2-oxoisovalerate => 2-oxoisocaproate (module M00432, complete in this genome)]
1. 3-Methyl-2-oxobutanoic acid + Acetyl-CoA => alpha-Isopropylmalate. alpha-Isopropylmalate + CoA <=> Acetyl-CoA + 3-Methyl-2-oxobutanoic acid + H2O (R01213, EC 2.3.3.13). Catalysed by 2-isopropylmalate synthase: YSA_07132.
2. alpha-Isopropylmalate => (2R,3S)-3-Isopropylmalate. alpha-Isopropylmalate <=> 2-Isopropylmaleate + H2O (R03968, EC 4.2.1.33). Catalysed by 3-isopropylmalate/(R)-2-methylmalate dehydratase large subunit: YSA_01854; 3-isopropylmalate/(R)-2-methylmalate dehydratase small subunit: YSA_01853. Then: (2R,3S)-3-Isopropylmalate <=> 2-Isopropylmaleate + H2O (R04001, EC 4.2.1.33). Catalysed by 3-isopropylmalate/(R)-2-methylmalate dehydratase large subunit: YSA_01854; 3-isopropylmalate/(R)-2-methylmalate dehydratase small subunit: YSA_01853.
3. (2R,3S)-3-Isopropylmalate => 4-Methyl-2-oxopentanoate. (2R,3S)-3-Isopropylmalate + NAD+ <=> (2S)-2-Isopropyl-3-oxosuccinate + NADH + H+ (R04426, EC 1.1.1.85). Catalysed by 3-isopropylmalate dehydrogenase: YSA_01850. Then: 4-Methyl-2-oxopentanoate + CO2 <=> (2S)-2-Isopropyl-3-oxosuccinate (R01652). Non-enzymatic.

[Ectoine biosynthesis, aspartate => ectoine (module M00033, partly present)]
1. L-Aspartate => 4-Phospho-L-aspartate. ATP + L-Aspartate <=> ADP + 4-Phospho-L-aspartate (R00480, EC 2.7.2.4). Catalysed by aspartate kinase: YSA_07955.
2. 4-Phospho-L-aspartate => L-Aspartate 4-semialdehyde. L-Aspartate 4-semialdehyde + Orthophosphate + NADP+ <=> 4-Phospho-L-aspartate + NADPH + H+ (R02291, EC 1.2.1.11). Catalysed by aspartate-semialdehyde dehydrogenase: YSA_01849.
3. L-Aspartate 4-semialdehyde => L-2,4-Diaminobutanoate. L-Glutamate + L-Aspartate 4-semialdehyde <=> 2-Oxoglutarate + L-2,4-Diaminobutanoate (R06977, EC 2.6.1.76). Catalysed by diaminobutyrate-2-oxoglutarate transaminase: YSA_08391.
4. L-2,4-Diaminobutanoate => N(gamma)-Acetyldiaminobutyrate. Reaction R06978. No gene is listed for this step.
5. N(gamma)-Acetyldiaminobutyrate => Ectoine. Reaction R06979. No gene is listed for this step.

[Isoleucine biosynthesis, pyruvate => 2-oxobutanoate (module M00535, partly present)]
1. Pyruvate => (R)-2-Methylmalate. Reaction R07399. No gene is listed for this step.
2. (R)-2-Methylmalate => 2-Methylmaleate. (R)-2-Methylmalate <=> 2-Methylmaleate + H2O (R03896, EC 4.2.1.35). Catalysed by 3-isopropylmalate/(R)-2-methylmalate dehydratase large subunit: YSA_01854; 3-isopropylmalate/(R)-2-methylmalate dehydratase small subunit: YSA_01853.
3. 2-Methylmaleate => D-erythro-3-Methylmalate. 2-Methylmaleate + H2O <=> D-erythro-3-Methylmalate (R03898, EC 4.2.1.35). Catalysed by 3-isopropylmalate/(R)-2-methylmalate dehydratase large subunit: YSA_01854; 3-isopropylmalate/(R)-2-methylmalate dehydratase small subunit: YSA_01853.
4. D-erythro-3-Methylmalate => 2-Oxobutanoate. 2-Oxobutanoate + CO2 + NADH + H+ <=> D-erythro-3-Methylmalate + NAD+ (R00994, EC 1.1.1.85). Catalysed by 3-isopropylmalate dehydrogenase: YSA_01850.

[Further reactions]
- 2-Oxoglutarate <=> L-Glutamate. L-Alanine + 2-Oxoglutarate <=> Pyruvate + L-Glutamate (R00258, EC 2.6.1.2). Catalysed by alanine-synthesizing transaminase: YSA_02012.
- 2-Oxoglutarate => Succinyl-CoA. 2-Oxoglutarate + CoA + NAD+ <=> Succinyl-CoA + CO2 + NADH + H+ (R08549, EC 1.2.1.105). Catalysed by 2-oxoglutarate dehydrogenase E1 component: YSA_08441; dihydrolipoyl dehydrogenase: YSA_04970, YSA_07988, YSA_08443; 2-oxoglutarate dehydrogenase E2 component (dihydrolipoamide succinyltransferase): YSA_08442.
- 2-Oxoadipate => Glutaryl-CoA. 2-Oxoadipate + CoA + NAD+ <=> Glutaryl-CoA + CO2 + NADH + H+ (R01933, EC 1.2.1.-). Catalysed by dihydrolipoyl dehydrogenase: YSA_04970, YSA_07988, YSA_08443; 2-oxoglutarate dehydrogenase E2 component (dihydrolipoamide succinyltransferase): YSA_08442.
- Pyruvate => Acetyl-CoA. Pyruvate + CoA + NAD+ <=> Acetyl-CoA + CO2 + NADH + H+ (R00209, EC 1.2.1.104). Catalysed by pyruvate dehydrogenase E1 component: YSA_05695; dihydrolipoyl dehydrogenase: YSA_04970, YSA_07988, YSA_08443; pyruvate dehydrogenase E2 component (dihydrolipoyllysine-residue acetyltransferase): YSA_05692, YSA_06135.
- 3-Methyl-2-oxobutanoic acid => 2-Methylpropanoyl-CoA. 3-Methyl-2-oxobutanoic acid + CoA + NAD+ <=> 2-Methylpropanoyl-CoA + CO2 + NADH + H+ (R01210, EC 1.2.1.25). Catalysed by 2-oxoisovalerate dehydrogenase E1 component subunit alpha: YSA_07994; 2-oxoisovalerate dehydrogenase E1 component subunit beta: YSA_07992; dihydrolipoyl dehydrogenase: YSA_04970, YSA_07988, YSA_08443; 2-oxoisovalerate dehydrogenase E2 component (dihydrolipoyl transacylase): YSA_07990.
- 2-Oxobutanoate <=> (S)-2-Aminobutanoate. (S)-2-Aminobutanoate + 2-Oxoglutarate <=> 2-Oxobutanoate + L-Glutamate (R10991, EC 2.6.1.42). Catalysed by branched-chain amino acid aminotransferase: YSA_00014.
- (S)-3-Methyl-2-oxopentanoic acid => (S)-2-Methylbutanoyl-CoA. (S)-3-Methyl-2-oxopentanoic acid + CoA + NAD+ <=> (S)-2-Methylbutanoyl-CoA + CO2 + NADH + H+ (R03171, EC 1.2.1.25). Catalysed by 2-oxoisovalerate dehydrogenase E1 component subunit alpha: YSA_07994; 2-oxoisovalerate dehydrogenase E1 component subunit beta: YSA_07992; dihydrolipoyl dehydrogenase: YSA_04970, YSA_07988, YSA_08443; 2-oxoisovalerate dehydrogenase E2 component (dihydrolipoyl transacylase): YSA_07990.
- alpha-Isopropylmalate => (2R,3S)-3-Isopropylmalate. (2R,3S)-3-Isopropylmalate <=> alpha-Isopropylmalate (R10170, EC 4.2.1.33). Catalysed by 3-isopropylmalate/(R)-2-methylmalate dehydratase large subunit: YSA_01854; 3-isopropylmalate/(R)-2-methylmalate dehydratase small subunit: YSA_01853.
- (2R,3S)-3-Isopropylmalate => 4-Methyl-2-oxopentanoate. (2R,3S)-3-Isopropylmalate + NAD+ <=> 4-Methyl-2-oxopentanoate + CO2 + NADH + H+ (R10052, EC 1.1.1.85). Catalysed by 3-isopropylmalate dehydrogenase: YSA_01850.
- 4-Methyl-2-oxopentanoate <=> L-Leucine. L-Leucine + 2-Oxoglutarate <=> 4-Methyl-2-oxopentanoate + L-Glutamate (R01090, EC 2.6.1.42). Catalysed by branched-chain amino acid aminotransferase: YSA_00014.
- 4-Methyl-2-oxopentanoate => 3-Methylbutanoyl-CoA. 4-Methyl-2-oxopentanoate + CoA + NAD+ <=> 3-Methylbutanoyl-CoA + CO2 + NADH + H+ (R01651, EC 1.2.1.25). Catalysed by 2-oxoisovalerate dehydrogenase E1 component subunit alpha: YSA_07994; 2-oxoisovalerate dehydrogenase E1 component subunit beta: YSA_07992; dihydrolipoyl dehydrogenase: YSA_04970, YSA_07988, YSA_08443; 2-oxoisovalerate dehydrogenase E2 component (dihydrolipoyl transacylase): YSA_07990.
- 2-(2'-Methylthio)ethylmalic acid <=> 3-(2'-Methylthio)ethylmalic acid (R08620, EC 4.2.1.170). Catalysed by 3-isopropylmalate/(R)-2-methylmalate dehydratase large subunit: YSA_01854.
- Links 2-Oxo-5-methylthiopentanoic acid and Homomethionine. 2-Oxo-5-methylthiopentanoic acid + L-Amino acid <=> Homomethionine + 2-Oxo acid (R08622, EC 2.6.1.-). Catalysed by branched-chain amino acid aminotransferase: YSA_00014.
- 2-(3'-Methylthio)propylmalic acid <=> 3-(3'-Methylthio)propylmalic acid (R08624, EC 4.2.1.170). Catalysed by 3-isopropylmalate/(R)-2-methylmalate dehydratase large subunit: YSA_01854.
- Links 2-Oxo-6-methylthiohexanoic acid and Dihomomethionine. 2-Oxo-6-methylthiohexanoic acid + L-Amino acid <=> Dihomomethionine + 2-Oxo acid (R08626, EC 2.6.1.-). Catalysed by branched-chain amino acid aminotransferase: YSA_00014.
- 2-(4'-Methylthio)butylmalic acid <=> 3-(4'-Methylthio)butylmalic acid (R08628, EC 4.2.1.170). Catalysed by 3-isopropylmalate/(R)-2-methylmalate dehydratase large subunit: YSA_01854.
- 2-(5'-Methylthio)pentylmalic acid <=> 3-(5'-Methylthio)pentylmalic acid (R08634, EC 4.2.1.170). Catalysed by 3-isopropylmalate/(R)-2-methylmalate dehydratase large subunit: YSA_01854.
- 2-(6'-Methylthio)hexylmalic acid <=> 3-(6'-Methylthio)hexylmalic acid (R08641, EC 4.2.1.170). Catalysed by 3-isopropylmalate/(R)-2-methylmalate dehydratase large subunit: YSA_01854.
- 2-(7'-Methylthio)heptylmalic acid <=> 3-(7'-Methylthio)heptylmalic acid (R08645, EC 4.2.1.170). Catalysed by 3-isopropylmalate/(R)-2-methylmalate dehydratase large subunit: YSA_01854.

[Modules complete in this genome]
- Valine/isoleucine biosynthesis, pyruvate => valine / 2-oxobutanoate => isoleucine (M00019)
- Ornithine biosynthesis, glutamate => ornithine (M00028)
- Citrate cycle, first carbon oxidation, oxaloacetate => 2-oxoglutarate (M00010)
- Citrate cycle, second carbon oxidation, 2-oxoglutarate => oxaloacetate (M00011)
- Leucine biosynthesis, 2-oxoisovalerate => 2-oxoisocaproate (M00432)
- Pyruvate oxidation, pyruvate => acetyl-CoA (M00307)
